One subsystem of SRR9219851.asm1 (Gibbons-Lab/2021_microbiome_course_data), a genome-scale metabolic model of an organism or community that the file does not name: 10 reactions and 8 genes.
The model file names no subsystems; reactions are grouped by the subsystem or pathway that their identifiers have in BiGG, VMH, KEGG or MetaCyc, so a group may be only a fragment of its pathway.

1. 6-phospho-beta-galactosidase
   H2O + Lactose-6-phosphate <=> D-Galactose 6-phosphate + Beta-D-Glucose  (cytosol)
   Genes: k141_174_56

2. ATP D-glucose 6-phosphotransferase
   ATP + Beta-D-Glucose => ADP + Beta D glucose 6 phosphate + H+  (cytosol)
   Genes: k141_10_36

3. Arbutin 6-phosphate glucohydrolase
   Arbutin 6-phosphate + H2O => Beta D glucose 6 phosphate + Hydroquinone  (cytosol)
   Genes: k141_132_24

4. Acetate CoA ligase AMP-forming
   Acetate + ATP => Acetyl adenylate + Diphosphate  (cytosol)
   Genes: k141_38_60

5. Acetyl adenylate CoA ligase AMP-forming
   Acetyl adenylate + CoA <=> Acetyl-CoA + AMP  (cytosol)
   Genes: k141_38_60

6. Hexokinase (D-glucose:ATP)
   ATP + D-Glucose => ADP + D-Glucose 6-phosphate + H+  (cytosol)
   Genes: k141_10_36

7. Hexokinase (D-fructose:ATP)
   ATP + D-Fructose => ADP + D-Fructose 6-phosphate + H+  (cytosol)
   Genes: k141_145_25

8. NAD synthase (nh3)
   ATP + Deamino-NAD+ + Ammonium => AMP + NAD+ + Diphosphate + H+  (cytosol)
   Genes: k141_19_9

9. Ribokinase reversible
   ATP + D-Ribose => ADP + Alpha-D-Ribose 5-phosphate + H+  (cytosol)
   Genes: k141_94_6

10. Tagatose-6-phosphate kinase
   ATP + D-Tagatose 6-phosphate => ADP + D-Tagatose 1,6-biphosphate + H+  (cytosol)
   Genes: k141_145_23

Subsystem: Carbohydrate Metabolism